Metabolite Repair in an organism or community that the file does not name
Subsystem of SRR9274617.asm1 (Gibbons-Lab/2021_microbiome_course_data), a genome-scale metabolic model of an organism or community that the file does not name. It holds 8 reactions and 2 genes.
The model file names no subsystems; reactions are grouped by the subsystem or pathway that their identifiers have in BiGG, VMH, KEGG or MetaCyc, so a group may be only a fragment of its pathway.

1. NADH hydratase
   H2O + Nicotinamide adenine dinucleotide - reduced -> (R)-NADHX  (cytosol)
   Genes: k141_43_117 (can also be spontaneous)

2. NADHX epimerase
   Adenosine 5'-(3-{5-[(2S)-5-carbamoyl-2-hydroxy-3,4-dihydropyridin-1-yl]-5-deoxy-?-D-ribofuranosyl} dihydrogen diphosphate) <-> (R)-NADHX  (cytosol)
   Genes: k141_37_175

3. NADH hydratase
   H2O + Nicotinamide adenine dinucleotide - reduced -> Adenosine 5'-(3-{5-[(2S)-5-carbamoyl-2-hydroxy-3,4-dihydropyridin-1-yl]-5-deoxy-?-D-ribofuranosyl} dihydrogen diphosphate)  (cytosol)
   Genes: k141_43_117 (can also be spontaneous)

4. NADHX dehydratase
   ADP + Adenosine 5'-(3-{5-[(2S)-5-carbamoyl-2-hydroxy-3,4-dihydropyridin-1-yl]-5-deoxy-?-D-ribofuranosyl} dihydrogen diphosphate) -> AMP + H+ + Nicotinamide adenine dinucleotide - reduced + Phosphate  (cytosol)
   Genes: k141_37_175

5. NADPH hydratase
   H2O + Nicotinamide adenine dinucleotide phosphate - reduced -> (R)-NADPHX  (cytosol)
   Genes: k141_43_117 (can also be spontaneous)

6. NADPHX epimerase
   (R)-NADPHX <-> (S)-NADPHX  (cytosol)
   Genes: k141_37_175

7. NADPHX dehydratase
   ADP + (S)-NADPHX -> AMP + H+ + Nicotinamide adenine dinucleotide phosphate - reduced + Phosphate  (cytosol)
   Genes: k141_37_175

8. NADPH hydratase
   H2O + Nicotinamide adenine dinucleotide phosphate - reduced -> (S)-NADPHX  (cytosol)
   Genes: k141_43_117 (can also be spontaneous)

Genes: k141_43_117, k141_37_175